Phenylalanine and Tyrosine Branches from Chorismate in Neisseria meningitidis MC58
Subsystem of Neisseria meningitidis MC58 SEED model (ModelSEED/ProjectNotebooks), a genome-scale metabolic model of Neisseria meningitidis MC58. It holds 5 reactions and 3 genes.

1. L-Aspartate:2-oxoglutarate aminotransferase, EC 2.6.1.57
   Oxaloacetate + Pretyrosine <-> L-Aspartate + Prephenate  (cytosol)
   Genes: peg.1616

2. Prephenate:NADP+ oxidoreductase(decarboxylating), EC 1.3.1.13
   NADP + Prephenate -> NADPH + CO2 + p-hydroxyphenylpyruvate  (cytosol)
   Genes: peg.422

3. L-Tyrosine:2-oxoglutarate aminotransferase, EC 2.6.1.1
   2-Oxoglutarate + L-Tyrosine <-> L-Glutamate + p-hydroxyphenylpyruvate  (cytosol)
   Genes: peg.1522 or peg.1616

4. L-Phenylalanine:2-oxoglutarate aminotransferase, EC 2.6.1.1
   2-Oxoglutarate + L-Phenylalanine <-> L-Glutamate + Phenylpyruvate  (cytosol)
   Genes: peg.1522 or peg.1616

5. Prephenate:NAD+ oxidoreductase(decarboxylating), EC 1.3.1.12
   NAD + Prephenate -> NADH + CO2 + p-hydroxyphenylpyruvate  (cytosol)
   Genes: peg.422